One subsystem of AGORA2 Helicobacter pylori NQ315, a genome-scale metabolic model of Helicobacter pylori NQ315, version 2.01: 9 reactions and 10 genes.
Reactions are grouped by the subsystem they have in other AGORA2 strains.

reaction | equation | compartment | EC | gene rule | PMID
N-Acetylneuraminate 9-Phosphate Pyruvate-Lyase (Pyruvate-Phosphorylating) | N-acetyl-D-mannosamine 6-phosphate(2-) + H2O + Phosphoenolpyruvate => N-Acetylneuraminate 9-phosphate + phosphate | cytoplasm | 2.5.1.57 | WP_000655162.1 | -
N-acetylneuraminate synthase | N-acetyl-D-mannosamine + H2O + Phosphoenolpyruvate => N-acetylneuraminate + phosphate | cytoplasm | 2.5.1.56, 4.1.3.19 | WP_000655162.1 | -
CMP Sialic Acid Synthase | N-acetylneuraminate + CTP => CMP-N-acetyl-beta-neuraminate(2-) + Diphosphate | cytoplasm | 2.7.7.43 | HPNQ315_RS04675 | -
UDPglucosamine 4-epimerase | UDP-glucosamine <=> UDP-galactosamine | cytoplasm | - | WP_001186097.1 or HPNQ315_RS01555 | -
Glutamine-Fructose-6-Phosphate Transaminase | D-Fructose 6-phosphate + L-glutamine => D-Glucosamine 6-phosphate + L-glutamate | cytoplasm | 2.6.1.16 | 981212.3.720.peg | -
UDP-N-Acetylglucosamine Diphosphorylase | N-Acetyl-D-glucosamine 1-phosphate + H+ + UTP => Diphosphate + UDP-N-acetyl-alpha-D-glucosamine(2-) | cytoplasm | 2.7.7.23 | 981212.3.1398_5_4.peg | -
UDP-N-Acetylglucosamine 4-Epimerase | UDP-N-acetyl-alpha-D-glucosamine(2-) <=> UDP-N-acetyl-D-galactosamine(2-) | cytoplasm | 5.1.3.7 | HPNQ315_RS01555 or WP_001186097.1 | -
UDP-N-acetylglucosamine acyltransferase | (R)-3-Hydroxytetradecanoyl-[acyl-carrier protein] + UDP-N-acetyl-alpha-D-glucosamine(2-) <=> acyl carrier protein + UDP-3-O-(3-hydroxytetradecanoyl)-N-acetylglucosamine | cytoplasm | 2.3.1.129 | HPNQ315_RS08015 or WP_000034072.1 | -
UDP-N-acetylglucosamine 1-carboxyvinyltransferase (EC 2.5.1.7) | Phosphoenolpyruvate + UDP-N-acetyl-alpha-D-glucosamine(2-) <=> phosphate + UDP-N-acetyl-3-O-(1-carboxyvinyl)-D-glucosamine | cytoplasm | 2.5.1.7 | WP_000346540.1 or HPNQ315_RS07100 | -

Genes: WP_000655162.1, HPNQ315_RS04675, WP_001186097.1, HPNQ315_RS01555, 981212.3.720.peg, HPNQ315_RS08015, WP_000034072.1, WP_000346540.1, HPNQ315_RS07100, 981212.3.1398_5_4.peg

Subsystem: Aminosugar metabolism